Nucleotide Salvage Pathway in Escherichia coli str. K-12 substr. MG1655
Subsystem of ijo1366_netrxn_irreversible (dmccloskey/SBaaS), a genome-scale metabolic model of Escherichia coli str. K-12 substr. MG1655. It holds 118 reactions and 47 genes.

reaction | equation | compartment | EC | gene rule | PMID
adenylate kinase | AMP + ATP → 2 ADP | cytoplasm | 2.7.4.3 | adk [b0474] | -
adentylate kinase (GTP) | AMP + GTP → GDP + ADP | cytoplasm | 2.7.4.10, 2.7.4.4 | adk [b0474] | -
adenylate cyclase | ATP → cAMP + Diphosphate | cytoplasm | 4.6.1.1 | cyaA [b3806] | -
3',5'-cyclic-nucleotide phosphodiesterase | cAMP + H2O → AMP + H+ | cytoplasm | 3.1.4.17, 3.1.4.53 | dosP [b1489] | -
AMP nucleosidase | AMP + H2O → Adenine + alpha-D-Ribose 5-phosphate | cytoplasm | 3.2.2.4 | amn [b1982] | -
adenine deaminase | Adenine + H+ + H2O → Hypoxanthine + Ammonium | cytoplasm | 3.5.4.2 | adeD [b3665] | -
hypoxanthine phosphoribosyltransferase (Hypoxanthine) | Hypoxanthine + 5-Phospho-alpha-D-ribose 1-diphosphate → Diphosphate + IMP | cytoplasm | 2.4.2.8 | gpt [b0238] or hpt [b0125] | -
5'-nucleotidase (IMP) | IMP + H2O → Inosine + Phosphate | cytoplasm | 3.1.3.5, 3.1.3.99 | umpG [b2744] | -
Inosine hydrolase | Inosine + H2O → D-Ribose + Hypoxanthine | cytoplasm | 3.2.2.1, 3.2.2.2, 3.2.2.8 | rihC [b0030] | -
PUNP5_reverse | Hypoxanthine + alpha-D-Ribose 1-phosphate → Phosphate + Inosine | cytoplasm | - | xapA [b2407] or deoD [b4384] | -
insosine kinase | Inosine + ATP → ADP + IMP + H+ | cytoplasm | 2.7.1.73 | gsk [b0477] | -
purine-nucleoside phosphorylase (Inosine) | Inosine + Phosphate → Hypoxanthine + alpha-D-Ribose 1-phosphate | cytoplasm | 2.4.2.1, 2.4.2.15 | xapA [b2407] or deoD [b4384] | -
PUNP6_reverse | Hypoxanthine + 2-Deoxy-D-ribose 1-phosphate → Phosphate + Deoxyinosine | cytoplasm | - | xapA [b2407] or deoD [b4384] | -
purine-nucleoside phosphorylase (Deoxyinosine) | Deoxyinosine + Phosphate → Hypoxanthine + 2-Deoxy-D-ribose 1-phosphate | cytoplasm | 2.4.2.1, 2.4.2.4 | xapA [b2407] or deoD [b4384] | -
DURIPP_reverse | 2-Deoxy-D-ribose 1-phosphate + Uracil → Phosphate + Deoxyuridine | cytoplasm | - | deoA [b4382] or deoD [b4384] | -
deoxyuridine kinase (ATP:Deoxyuridine) | ATP + Deoxyuridine → ADP + dUMP + H+ | cytoplasm | 2.7.1.145, 2.7.1.21 | tdk [b1238] | -
5'-nucleotidase (dUMP) | dUMP + H2O → Phosphate + Deoxyuridine | cytoplasm | 3.1.3.5, 3.1.3.89 | yfbR [b2291] or umpG [b2744] or yjjG [b4374] | -
deoxyuridine phosphorylase | Phosphate + Deoxyuridine → Uracil + 2-Deoxy-D-ribose 1-phosphate | cytoplasm | 2.4.2.1, 2.4.2.2, 2.4.2.3 | deoA [b4382] or deoD [b4384] | -
PUNP2_reverse | 2-Deoxy-D-ribose 1-phosphate + Adenine → Phosphate + Deoxyadenosine | cytoplasm | - | deoD [b4384] | -
Deoxyadenosine deaminase | Deoxyadenosine + H+ + H2O → Deoxyinosine + Ammonium | cytoplasm | 3.5.4.4 | add [b1623] | -
purine-nucleoside phosphorylase (Deoxyadenosine) | Deoxyadenosine + Phosphate → Adenine + 2-Deoxy-D-ribose 1-phosphate | cytoplasm | 2.4.2.1 | deoD [b4384] | -
PUNP4_reverse | Guanine + 2-Deoxy-D-ribose 1-phosphate → Deoxyguanosine + Phosphate | cytoplasm | - | xapA [b2407] or deoD [b4384] | -
purine-nucleoside phosphorylase (Deoxyguanosine) | Deoxyguanosine + Phosphate → Guanine + 2-Deoxy-D-ribose 1-phosphate | cytoplasm | 2.4.2.1, 2.4.2.4 | xapA [b2407] or deoD [b4384] | -
TMDPP_reverse | Thymine + 2-Deoxy-D-ribose 1-phosphate → Phosphate + Thymidine | cytoplasm | - | deoA [b4382] | -
thymidine kinase (ATP:thymidine) | Thymidine + ATP → dTMP + ADP + H+ | cytoplasm | 2.7.1.145, 2.7.1.21 | tdk [b1238] | -
dTMP kinase | dTMP + ATP → ADP + dTDP | cytoplasm | 2.7.4.12, 2.7.4.13, 2.7.4.9 | tmk [b1098] | -
nucleoside-diphosphate kinase (ATP:dTDP) | ATP + dTDP → ADP + dTTP | cytoplasm | 2.7.4.6 | adk [b0474] or ndk [b2518] | -
Nucleoside triphosphate pyrophosphorylase (dttp) | dTTP + H2O → Diphosphate + dTMP + H+ | cytoplasm | 3.6.1.19, 3.6.1.9 | mazG [b2781] or nudI [b2251] | -
5'-nucleotidase (dTMP) | dTMP + H2O → Phosphate + Thymidine | cytoplasm | 3.1.3.35, 3.1.3.5, 3.1.3.89 | yfbR [b2291] or umpG [b2744] or yjjG [b4374] | -
thymidine phosphorylase | Thymidine + Phosphate → Thymine + 2-Deoxy-D-ribose 1-phosphate | cytoplasm | 2.4.2.2, 2.4.2.4 | deoA [b4382] | -
NDPK4_reverse | dTTP + ADP → dTDP + ATP | cytoplasm | - | adk [b0474] or ndk [b2518] | -
DTMPK_reverse | ADP + dTDP → dTMP + ATP | cytoplasm | - | tmk [b1098] | -
guanine phosphoribosyltransferase | 5-Phospho-alpha-D-ribose 1-diphosphate + Guanine → Diphosphate + GMP | cytoplasm | 2.4.2.22, 2.4.2.7, 2.4.2.8 | gpt [b0238] or hpt [b0125] | -
guanylate kinase (GMP:ATP) | GMP + ATP → GDP + ADP | cytoplasm | 2.7.4.8 | gmk [b3648] | -
5'-nucleotidase (GMP) | GMP + H2O → Guanosine + Phosphate | cytoplasm | 3.1.3.5 | umpG [b2744] | -
guanosine kinase | ATP + Guanosine → GMP + ADP + H+ | cytoplasm | 2.7.1.73 | gsk [b0477] | -
purine-nucleoside phosphorylase (Guanosine) | Guanosine + Phosphate → Guanine + alpha-D-Ribose 1-phosphate | cytoplasm | 2.4.2.1, 2.4.2.15 | xapA [b2407] or deoD [b4384] | -
PUNP3_reverse | Guanine + alpha-D-Ribose 1-phosphate → Guanosine + Phosphate | cytoplasm | - | xapA [b2407] or deoD [b4384] | -
PUNP1_reverse | alpha-D-Ribose 1-phosphate + Adenine → Phosphate + Adenosine | cytoplasm | - | deoD [b4384] | -
Adenosine deaminase | Adenosine + H+ + H2O → Inosine + Ammonium | cytoplasm | 3.5.4.4 | add [b1623] | -
adenosine kinase | Adenosine + ATP → H+ + AMP + ADP | cytoplasm | 2.7.1.20, 2.7.1.74 | adk [b0474] | -
purine-nucleoside phosphorylase (Adenosine) | Adenosine + Phosphate → Adenine + alpha-D-Ribose 1-phosphate | cytoplasm | 2.4.2.1 | deoD [b4384] | -
adenine phosphoribosyltransferase | Adenine + 5-Phospho-alpha-D-ribose 1-diphosphate → Diphosphate + AMP | cytoplasm | 2.4.2.7, 2.4.2.8 | apt [b0469] | -
PUNP7_reverse | alpha-D-Ribose 1-phosphate + Xanthine → Phosphate + Xanthosine | cytoplasm | - | xapA [b2407] | -
purine-nucleoside phosphorylase (Xanthosine) | Phosphate + Xanthosine → Xanthine + alpha-D-Ribose 1-phosphate | cytoplasm | 2.4.2.-, 2.4.2.1 | xapA [b2407] | -
PYNP2r_reverse | alpha-D-Ribose 1-phosphate + Uracil → Phosphate + Uridine | cytoplasm | - | udp [b3831] | -
pyrimidine-nucleoside phosphorylase (uracil) | Uridine + Phosphate → Uracil + alpha-D-Ribose 1-phosphate | cytoplasm | 2.4.2.2, 2.4.2.3 | udp [b3831] | -
uracil phosphoribosyltransferase | Uracil + 5-Phospho-alpha-D-ribose 1-diphosphate → Diphosphate + UMP | cytoplasm | 2.4.2.9 | upp [b2498] | -
5'-nucleotidase (UMP) | UMP + H2O → Uridine + Phosphate | cytoplasm | 3.1.3.5 | umpG [b2744] or yjjG [b4374] | -
uridine kinase (GTP:Uridine) | Uridine + GTP → GDP + UMP + H+ | cytoplasm | 2.7.1.48 | udk [b2066] | -
UMP kinase | ATP + UMP → ADP + UDP | cytoplasm | 2.7.4.14, 2.7.4.22, 2.7.4.4 | cmk [b0910] or pyrH [b0171] | -
DURADx_reverse | Uracil + H+ + NADH → NAD+ + 5,6-dihydrouracil | cytoplasm | - | preA [b2147] and preT [b2146] | -
dihydrouracil dehydrogenase (NAD) | 5,6-dihydrouracil + NAD+ → Uracil + H+ + NADH | cytoplasm | 1.3.1.1 | preA [b2147] and preT [b2146] | -
xanthine phosphoribosyltransferase | Xanthine + 5-Phospho-alpha-D-ribose 1-diphosphate → Diphosphate + Xanthosine 5'-phosphate | cytoplasm | 2.4.2.22, 2.4.2.8 | gpt [b0238] | -
5'-nucleotidase (XMP) | Xanthosine 5'-phosphate + H2O → Xanthosine + Phosphate | cytoplasm | 3.1.3.5 | umpG [b2744] | -
Xanthosine hydrolase | H2O + Xanthosine → D-Ribose + Xanthine | cytoplasm | 3.2.2.1 | rihC [b0030] | -
thymidylate synthase | 5,10-Methylenetetrahydrofolate + dUMP → 7,8-Dihydrofolate + dTMP | cytoplasm | 2.1.1.45 | thyA [b2827] | -
Ap4A synthetase | H+ + 2 ATP → Diphosphate + P1,P4-Bis(5'-adenosyl) tetraphosphate | cytoplasm | 2.7.7 | lysU [b4129] | -
Ap4A hydrolase | P1,P4-Bis(5'-adenosyl) tetraphosphate + H2O → 2 ADP + 2 H+ | cytoplasm | 3.6.1.41 | apaH [b0049] | -
ATP amine hydrolysis (spontaneous) | ATP + H+ + H2O → Ammonium + ITP | cytoplasm | 3.5.4.17, 3.5.4.18 | none (spontaneous) | -
adentylate kinase (ITP) | AMP + ITP → IDP + ADP | cytoplasm | - | adk [b0474] | -
ADK4_reverse | ADP + IDP → ITP + AMP | cytoplasm | - | adk [b0474] | -
nucleoside-triphosphatase (ITP) | ITP + H2O → IDP + H+ + Phosphate | cytoplasm | 3.6.1, 3.6.1.5 | rsgA [b4161] or yjjX [b4394] | -
Nucleoside triphosphate pyrophosphorylase (itp) | ITP + H2O → Diphosphate + IMP + H+ | cytoplasm | 3.6.1.-, 3.6.1.8, 3.6.1.9 | rdgB [b2954] | -
CMP nucleosidase | CMP + H2O → Cytosine + alpha-D-Ribose 5-phosphate | cytoplasm | 3.2.2.10 | - | -
Cytosine deaminase | Cytosine + H+ + H2O → Uracil + Ammonium | cytoplasm | 3.5.4.1 | codA [b0337] | -
cytidylate kinase (CMP) | CMP + ATP → ADP + CDP | cytoplasm | 2.7.4.14, 2.7.4.25 | cmk [b0910] | -
nucleoside-diphosphate kinase (ATP:CDP) | ATP + CDP → CTP + ADP | cytoplasm | 2.7.4.6 | ndk [b2518] or adk [b0474] | -
nucleoside-triphosphatase (CTP) | CTP + H2O → H+ + Phosphate + CDP | cytoplasm | 3.6.1.15, 3.6.1.5 | rsgA [b4161] | -
ribonucleoside-diphosphate reductase (CDP) | Reduced thioredoxin + CDP → dCDP + Oxidized thioredoxin + H2O | cytoplasm | 1.17.4.1 | ((nrdA [b2234] and nrdB [b2235]) and trxA [b3781]) or ((nrdA [b2234] and nrdB [b2235]) and trxC [b2582]) | -
nucleoside-diphosphate kinase (ATP:dCDP) | dCDP + ATP → dCTP + ADP | cytoplasm | 2.7.4.6 | adk [b0474] or ndk [b2518] | -
Nucleoside triphosphate pyrophosphorylase (dctp) | dCTP + H2O → Diphosphate + dCMP + H+ | cytoplasm | 3.6.1.12, 3.6.1.65, 3.6.1.9 | mazG [b2781] or nudI [b2251] or nudG [b1759] | -
cytidylate kinase (dCMP) | dCMP + ATP → dCDP + ADP | cytoplasm | 2.7.4.13, 2.7.4.14, 2.7.4.25 | cmk [b0910] | -
CYTK2_reverse | dCDP + ADP → ATP + dCMP | cytoplasm | - | cmk [b0910] | -
5'-nucleotidase (dCMP) | dCMP + H2O → Phosphate + Deoxycytidine | cytoplasm | 3.1.3.5, 3.1.3.89 | umpG [b2744] or yfbR [b2291] | -
deoxycytidine deaminase | H+ + Deoxycytidine + H2O → Ammonium + Deoxyuridine | cytoplasm | 3.5.4.5 | cdd [b2143] | -
NDPK7_reverse | dCTP + ADP → dCDP + ATP | cytoplasm | - | adk [b0474] or ndk [b2518] | -
CYTK1_reverse | ADP + CDP → CMP + ATP | cytoplasm | - | cmk [b0910] | -
Nucleoside triphosphate pyrophosphorylase (ctp) | CTP + H2O → Diphosphate + CMP + H+ | cytoplasm | 3.6.1.65, 3.6.1.8, 3.6.1.9 | nudG [b1759] or mazG [b2781] | -
NDPK3_reverse | CTP + ADP → ATP + CDP | cytoplasm | - | ndk [b2518] or adk [b0474] | -
guanylate cyclase | GTP → 3',5'-Cyclic GMP + Diphosphate | cytoplasm | 4.6.1.1, 4.6.1.2 | - | -
3',5'-cyclic-nucleotide phosphodiesterase | 3',5'-Cyclic GMP + H2O → H+ + GMP | cytoplasm | 3.1.4.17, 3.1.4.35 | dosP [b1489] | -
nucleoside-diphosphate kinase (ATP:GDP) | GDP + ATP → ADP + GTP | cytoplasm | 2.7.4.6 | adk [b0474] or ndk [b2518] | -
nucleoside-diphosphate kinase (ATP:UDP) | ATP + UDP → ADP + UTP | cytoplasm | 2.7.4.6 | adk [b0474] or ndk [b2518] | -
Nucleoside triphosphate pyrophosphorylase (utp) | UTP + H2O → Diphosphate + UMP + H+ | cytoplasm | 3.6.1.8, 3.6.1.9 | mazG [b2781] | -
NDPK2_reverse | ADP + UTP → UDP + ATP | cytoplasm | - | adk [b0474] or ndk [b2518] | -
5'-nucleotidase (CMP) | CMP + H2O → Phosphate + Cytidine | cytoplasm | 3.1.3.5, 3.1.3.91 | umpG [b2744] | -
cytidine deaminase | H+ + Cytidine + H2O → Uridine + Ammonium | cytoplasm | 3.5.4.5 | cdd [b2143] | -
cytidine kinase (GTP) | GTP + Cytidine → CMP + GDP + H+ | cytoplasm | 2.7.1.213, 2.7.1.48 | udk [b2066] | -
5'-nucleotidase (AMP) | AMP + H2O → Adenosine + Phosphate | cytoplasm | 3.1.3.5 | umpG [b2744] | -
nucleoside-triphosphatase (ATP) | ATP + H2O → ADP + H+ + Phosphate | cytoplasm | 3.6.1.15, 3.6.1.3, 3.6.1.5 | hscC [b0650] or rsgA [b4161] | -
nucleoside-triphosphatase (GTP) | GTP + H2O → GDP + H+ + Phosphate | cytoplasm | 3.6.1.15, 3.6.1.5, 3.6.5.1 | rsgA [b4161] | -
Nucleoside triphosphate pyrophosphorylase (gtp) | GTP + H2O → Diphosphate + H+ + GMP | cytoplasm | 3.6.1.-, 3.6.1.8, 3.6.1.9 | mutT [b0099] or mazG [b2781] | -
Nucleoside triphosphate pyrophosphorylase (atp) | ATP + H2O → Diphosphate + AMP + H+ | cytoplasm | 3.6.1.8, 3.6.1.9 | mazG [b2781] | -
Nucleoside triphosphate tripolyhydrolase | GTP + H2O → Inorganic triphosphate + Guanosine | cytoplasm | - | dgt [b0160] | -
ribonucleoside-diphosphate reductase (ADP) | Reduced thioredoxin + ADP → dADP + H2O + Oxidized thioredoxin | cytoplasm | 1.17.4.1 | ((nrdA [b2234] and nrdB [b2235]) and trxC [b2582]) or ((nrdA [b2234] and nrdB [b2235]) and trxA [b3781]) | -
nucleoside-diphosphate kinase (ATP:dADP) | ATP + dADP → ADP + dATP | cytoplasm | 2.7.4.6 | adk [b0474] or ndk [b2518] | -
dATP amine hydrolysis (spontaneous) | H+ + dATP + H2O → Ammonium + dITP | cytoplasm | - | none (spontaneous) | -
Nucleoside triphosphate pyrophosphorylase (ditp) | H2O + dITP → Diphosphate + dIMP + H+ | cytoplasm | 3.6.1.-, 3.6.1.66 | rdgB [b2954] | -
5'-nucleotidase (dIMP) | dIMP + H2O → Deoxyinosine + Phosphate | cytoplasm | - | yfbR [b2291] or umpG [b2744] | -
Nucleoside triphosphate pyrophosphorylase (datp) | dATP + H2O → Diphosphate + H+ + dAMP | cytoplasm | 3.6.1.19, 3.6.1.9 | mazG [b2781] or nudB [b1865] | -
deoxyadenylate kinase | ATP + dAMP → ADP + dADP | cytoplasm | 2.7.4.11, 2.7.4.13, 2.7.4.3 | adk [b0474] | -
DADK_reverse | dADP + ADP → ATP + dAMP | cytoplasm | - | adk [b0474] | -
5'-nucleotidase (dAMP) | H2O + dAMP → Deoxyadenosine + Phosphate | cytoplasm | 3.1.3.5, 3.1.3.89 | yfbR [b2291] or umpG [b2744] | -
NDPK8_reverse | dATP + ADP → dADP + ATP | cytoplasm | - | adk [b0474] or ndk [b2518] | -
ribonucleoside-diphosphate reductase (GDP) | GDP + Reduced thioredoxin → dGDP + Oxidized thioredoxin + H2O | cytoplasm | 1.17.4.1 | ((nrdA [b2234] and nrdB [b2235]) and trxA [b3781]) or ((nrdA [b2234] and nrdB [b2235]) and trxC [b2582]) | -
nucleoside-diphosphate kinase (ATP:dGDP) | dGDP + ATP → dGTP + ADP | cytoplasm | 2.7.4.6 | adk [b0474] or ndk [b2518] | -
Nucleoside triphosphate pyrophosphorylase (dgtp) | dGTP + H2O → Diphosphate + dGMP + H+ | cytoplasm | 3.6.1.-, 3.6.1.19, 3.6.1.9 | mutT [b0099] or mazG [b2781] | -
deoxyguanylate kinase (dGMP:ATP) | dGMP + ATP → dGDP + ADP | cytoplasm | 2.7.4.12, 2.7.4.13, 2.7.4.8 | gmk [b3648] | -
DGK1_reverse | dGDP + ADP → dGMP + ATP | cytoplasm | - | gmk [b3648] | -
5'-nucleotidase (dGMP) | dGMP + H2O → Deoxyguanosine + Phosphate | cytoplasm | 3.1.3.5, 3.1.3.89 | yfbR [b2291] or umpG [b2744] | -
Nucleoside triphosphate tripolyhydrolase | dGTP + H2O → Deoxyguanosine + Inorganic triphosphate | cytoplasm | 3.1.5.1 | dgt [b0160] | -
NDPK5_reverse | ADP + dGTP → dGDP + ATP | cytoplasm | - | adk [b0474] or ndk [b2518] | -
ADK1_reverse | 2 ADP → AMP + ATP | cytoplasm | - | adk [b0474] | -
ADK3_reverse | GDP + ADP → AMP + GTP | cytoplasm | - | adk [b0474] | -
GK1_reverse | GDP + ADP → GMP + ATP | cytoplasm | - | gmk [b3648] | -
NDPK1_reverse | ADP + GTP → GDP + ATP | cytoplasm | - | adk [b0474] or ndk [b2518] | -
UMPK_reverse | UDP + ADP → ATP + UMP | cytoplasm | - | cmk [b0910] or pyrH [b0171] | -